Methionine Metabolism in an organism or community that the file does not name
Subsystem of SRR9275152.asm1 (Gibbons-Lab/2021_microbiome_course_data), a genome-scale metabolic model of an organism or community that the file does not name. It holds 28 reactions and 22 genes.
The model file names no subsystems; reactions are grouped by the subsystem or pathway that their identifiers have in BiGG, VMH, KEGG or MetaCyc, so a group may be only a fragment of its pathway.

reaction | equation | compartment | EC | gene rule | PMID
Acireductone dioxygenase | 1,2-Dihydroxy-5-(methylthio)pent-1-en-3-one + O2 => 4-Methylthio-2-oxobutanoate + Formate + H+ | cytosol | 1.13.11.54 | - | -
Methionine transaminase | 4-Methylthio-2-oxobutanoate + L-Glutamate <=> 2-Oxoglutarate + H+ + L-Methionine | cytosol | 2.6.1.5, 2.6.1.57 | k141_141_4 | -
Methionine adenosyltransferase | ATP + H2O + L-Methionine => S-Adenosyl-L-methionine + Phosphate + Diphosphate | cytosol | 2.5.1.6 | k141_82_67 or (k141_110_39 and k141_82_67) | -
Cytosine 5 methyltransferase | S-Adenosyl-L-methionine + Cytosine <=> 5-Methylcytosine + S-Adenosyl-L-homocysteine + H+ | cytosol | 2.1.1.37 | k141_134_142 | -
S-adenosylhomocysteine nucleosidase | S-Adenosyl-L-homocysteine + H2O => Adenine + S-Ribosyl-L-homocysteine | cytosol | 3.2.2.9 | k141_111_167 or k141_2_19 | -
S-ribosylhomocysteine cleavage enzyme | S-Ribosyl-L-homocysteine => 4,5-dihydroxy-2,3-pentanedione + L-Homocysteine | cytosol | 4.4.1.21 | k141_111_166 | -
Adenosylhomocysteinase | S-Adenosyl-L-homocysteine + H2O <=> Adenosine + L-Homocysteine | cytosol | 3.3.1.1 | k141_111_167 | -
Cystathionine beta synthase | L-Homocysteine + L-Serine => L-Cystathionine + H2O | cytosol | 4.2.1.22 | k141_150_15 | -
Cystathionine g lyase | L-Cystathionine + H2O => 2-Oxobutanoate + L-Cysteine + Ammonium | cytosol | 4.4.1.1 | k141_102_84 or k141_69_102 | -
Metb1 (rev) | O Acetyl L homoserine + L-Cysteine <=> Acetate + L-Cystathionine + H+ | cytosol | 2.5.1.48 | k141_69_102 | -
HCYSS2 | Acetate + H+ + L-Homocysteine + Sulfite + Oxidized thioredoxin => O Acetyl L homoserine + Reduced thioredoxin + Thiosulfate | cytosol | - | k141_69_102 | -
O acetylhomoserine  thiol  lyase | O Acetyl L homoserine + Methanethiol => Acetate + H+ + L-Methionine | cytosol | 2.5.1.49 | k141_69_102 or (k141_102_84 and k141_150_15) | -
Methionine g lyase | H2O + L-Methionine => 2-Oxobutanoate + Methanethiol + Ammonium | cytosol | 4.4.1.11 | k141_69_102 | -
Methionine oxidation (spontaneous) | Hydrogen peroxide + L-Methionine => H2O + L-Methionine Sulfoxide | cytosol | - | none (spontaneous) | -
L-methionine-S-oxide reductase | L-Methionine Sulfoxide + Reduced thioredoxin => H2O + L-Methionine + Oxidized thioredoxin | cytosol | 1.8.4.13, 1.8.4.14 | k141_104_11 or k141_106_48 or k141_134_101 or k141_70_7 or (k141_104_11 and k141_120_8) or (k141_104_11 and k141_70_7) or (k141_106_48 and k141_120_8) or (k141_106_48 and k141_70_7) or (k141_120_8 and k141_134_101) | -
Methionine oxidation 2 (spontaneous) | Hydrogen peroxide + L-Methionine => H2O + L-methionine-R-sulfoxide | cytosol | - | none (spontaneous) | -
L-methionine-R-sulfoxide reductase | L-methionine-R-sulfoxide + Reduced thioredoxin => H2O + L-Methionine + Oxidized thioredoxin | cytosol | 1.8.4.14 | k141_104_11 or k141_106_48 or k141_134_101 or (k141_104_11 and k141_120_8) or (k141_106_48 and k141_120_8) or (k141_120_8 and k141_134_101) | -
MS_1 | L-Homocysteine + 5 Methyltetrahydropteroyltri L glutamate C25H36N8O12 <=> Tetrahydropteroyltri L glutamate C24H34N8O12 + L-Methionine | cytosol | - | k141_49_39 | -
O acetylhomoserine  thiol  lyase | O Acetyl L homoserine + Hydrogen sulfide => Acetate + H+ + L-Homocysteine | cytosol | 2.5.1.49 | k141_102_84 or k141_69_102 | -
Homocysteine S-methyltransferase | S-Adenosyl-L-methionine + L-Homocysteine => S-Adenosyl-L-homocysteine + H+ + L-Methionine | cytosol | 2.1.1.10 | k141_149_29 or k141_2_24 | -
Methionine synthase | 5-Methyltetrahydrofolate + L-Homocysteine => H+ + L-Methionine + 5,6,7,8-Tetrahydrofolate | cytosol | 2.1.1.13 | k141_149_29 or k141_64_10 | -
O succinylhomoserine lyase  H2S | Hydrogen sulfide + O-Succinyl-L-homoserine <=> L-Homocysteine + Succinate + H+ | cytosol | 2.5.1.-, 2.5.1.48 | k141_69_102 | -
O-succinylhomoserine lyase (H2S) | Hydrogen sulfide + O-Succinyl-L-homoserine <=> H+ + L-Homocysteine + Succinate | cytosol | 2.5.1.-, 2.5.1.48 | k141_69_102 | -
Cystathionine b-lyase | L-Cystathionine + H2O => L-Homocysteine + Ammonium + Pyruvate | cytosol | 4.4.1.8 | k141_102_84 or k141_69_102 or k141_70_61 or k141_76_182 | -
O-succinylhomoserine lyase (L-cysteine) | L-Cysteine + O-Succinyl-L-homoserine => L-Cystathionine + H+ + Succinate | cytosol | 2.5.1.48 | k141_102_84 or k141_69_102 | -
Homoserine O trans acetylase | Acetyl-CoA + L-Homoserine => O Acetyl L homoserine + CoA | cytosol | 2.3.1.31 | k141_69_102 or k141_70_36 | -
Homoserine O-succinyltransferase | L-Homoserine + Succinyl-CoA => CoA + O-Succinyl-L-homoserine | cytosol | 2.3.1.46 | k141_70_36 | -
O succinylhomoserine lyase  elimination   reversible | H2O + O-Succinyl-L-homoserine => 2-Oxobutanoate + H+ + Ammonium + Succinate | cytosol | 2.5.1.48, 4.2.99.9 | k141_69_102 | -

Genes: k141_111_167, k141_2_19, k141_69_102, k141_102_84, k141_150_15, k141_141_4, k141_70_61, k141_76_182, k141_134_142, k141_149_29, k141_2_24, k141_70_36, k141_82_67, k141_110_39, k141_64_10, k141_104_11, k141_106_48, k141_134_101, k141_70_7, k141_120_8, k141_49_39, k141_111_166